Aminobenzoate degradation in Mycobacterium leprae (strain TN)
Subsystem of Path2Models BMID000000142004, a genome-scale metabolic model of Mycobacterium leprae (strain TN). It holds 8 reactions and 10 genes.
The model assigns no subsystems; reactions are grouped by the KEGG pathway of their KEGG reaction, so a group may be only a fragment of its pathway. Arrows are two-way because the pipeline did not curate directions.

1. (S)-3-Hydroxybutanoyl-CoA hydro-lyase (MNXR1863_i), EC 4.2.1.-, 4.2.1.116, 4.2.1.17, 4.2.1.55
   H2O + crotonoyl-CoA(4-) <-> (S)-3-hydroxybutanoyl-CoA(4-)  (intracellular)
   Genes: ML0120 or ML1241 or ML1724 or ML2118 or ML2161 or ML2401 or ML2402

2. R07697 (MNXR17476_i), EC 1.14.-.-
   boric acid + phenol <-> phenylboronic acid + dioxygen  (intracellular)
   Genes: ML2088

3. R05265 (MNXR15996_i), EC 1.14.-.-
   3 H(+) + 2-hydroxy-4-nitrophenolate + dioxygen <-> nitrite + H2O + benzene-1,2,4-triol  (intracellular)
   Genes: ML2088

4. nitrobenzene 1,2-dioxygenase (MNXR17485_i), EC 1.14.-.-
   H(+) + dioxygen + nitrobenzene <-> nitrite + catechol  (intracellular)
   Genes: ML2088

5. aniline dioxygenase (MNXR17479_i), EC 1.14.-.-
   dioxygen + aniline <-> NH4(+) + catechol  (intracellular)
   Genes: ML2088

6. Acylamide aminohydrolase (MNXR9831_i), EC 3.5.1.13, 3.5.1.4, 3.5.5.1
   H2O + benzamide <-> NH4(+) + benzoate  (intracellular)
   Genes: ML1596

7. R07836 (MNXR60529_i), EC 1.14.13.-
   H2O + NADP(+) + Thiobenzamide S-oxide <-> H(+) + Thiobenzamide + dioxygen + NADPH  (intracellular)
   Genes: ML0065

8. R07837 (MNXR60530_i), EC 1.14.13.-
   H2O + NADP(+) + Thiobenzamide S,S-dioxide <-> H(+) + dioxygen + NADPH + Thiobenzamide S-oxide  (intracellular)
   Genes: ML0065

Genes: ML0120, ML1241, ML1724, ML2118, ML2161, ML2401, ML2402, ML2088, ML0065, ML1596